Organism: Rattus norvegicus
Category: Metabolic

Description:
A triglyceride (TG, triacylglycerol, TAG, or triacylglyceride) is an ester derived from glycerol and three fatty acids. Triglycerides are the main constituents of body fat in humans and other animals, as well as vegetable fat. They are also present in the blood to enable the bidirectional transference of adipose fat and blood glucose from the liver, and are a major component of human skin oils (Wikipedia). De novo biosynthesis of triglycerides is also known as the phosphatidic acid pathway, and it is mainly associated with the liver and adipose tissue. All membrane-localized enzymes are coloured dark green in the image. First, dihydroxyacetone phosphate (or glycerone phosphate) from glycolysis is used by the cytosolic enzyme glycerol-3-phosphate dehydrogenase [NAD(+)] to synthesize sn-glycerol 3-phosphate. Second, the mitochondrial outer membrane enzyme glycerol-3-phosphate acyltransferase esterifies an acyl-group to the sn-1 position of sn-glycerol 3-phosphate to form 1-acyl-sn-glycerol 3-phosphate (lysophosphatidic acid or LPA). The next three steps are localized to the endoplasmic reticulum membrane. The enzyme 1-acyl-sn-glycerol-3-phosphate acyltransferase converts LPA into phosphatidic acid (1,2-diacyl-sn-glycerol 3-phosphate) by esterifying an acyl-group to the sn-2 position of the glycerol backbone. Next, magnesium-dependent phosphatidate phosphatase catalyzes the conversion of phosphatidic acid into diacylglycerol. Last, the enzyme diacylglycerol O-acyltransferase synthesizes triacylglycerol from diacylglycerol and a fatty acyl-CoA.

Reactions and transport:
1. NADH + Dihydroxyacetone phosphate + Hydrogen Ion => NAD + Glycerol 3-phosphate; catalysed by Glycerol-3-phosphate dehydrogenase [NAD(+)], cytoplasmic (Gpd1l)
2. gamma-Linolenoyl-CoA + Glycerol 3-phosphate => Coenzyme A + LPA(18:3(6Z,9Z,12Z)/0:0); catalysed by Glycerol-3-phosphate acyltransferase 2, mitochondrial (Gpat2)
3. Transport: LPA(18:3(6Z,9Z,12Z)/0:0) [Mitochondrial Outer Membrane] => LPA(18:3(6Z,9Z,12Z)/0:0) [Endoplasmic Reticulum Membrane]
4. LPA(18:3(6Z,9Z,12Z)/0:0) + gamma-Linolenoyl-CoA => Coenzyme A + PA(18:3(6Z,9Z,12Z)/18:3(6Z,9Z,12Z)); catalysed by 1-acylglycerol-3-phosphate O-acyltransferase 1
5. Water + PA(18:3(6Z,9Z,12Z)/18:3(6Z,9Z,12Z)) => DG(18:3(6Z,9Z,12Z)/18:3(6Z,9Z,12Z)/0:0) + Phosphate; catalysed by Lipin 2
6. DG(18:3(6Z,9Z,12Z)/18:3(6Z,9Z,12Z)/0:0) + Eicosadienoyl-CoA => Coenzyme A + TG(18:3(6Z,9Z,12Z)/18:3(6Z,9Z,12Z)/20:2(11Z,14Z)); catalysed by Diacylglycerol O-acyltransferase (Dgat1)

Linked pathways:
Glycolysis via Dihydroxyacetone phosphate

Proteins:
Glycerol-3-phosphate dehydrogenase [NAD(+)] (Gpd1l, D3ZAP9); Glycerol-3-phosphate acyltransferase 2, mitochondrial (Gpat2, D3ZI76); 1-acylglycerol-3-phosphate O-acyltransferase 1; Lipin 2; Diacylglycerol O-acyltransferase 1 (Dgat1, Q9ERM3)

Metabolites:
Coenzyme A; DG(18:3(6Z,9Z,12Z)/18:3(6Z,9Z,12Z)/0:0); Dihydroxyacetone phosphate; Eicosadienoyl-CoA; Glycerol 3-phosphate; Hydrogen Ion; LPA(18:3(6Z,9Z,12Z)/0:0); NAD; NADH; PA(18:3(6Z,9Z,12Z)/18:3(6Z,9Z,12Z)); Phosphate; TG(18:3(6Z,9Z,12Z)/18:3(6Z,9Z,12Z)/20:2(11Z,14Z)); Water; gamma-Linolenoyl-CoA

Pathway: De Novo Triacylglycerol Biosynthesis TG(18:3(6Z,9Z,12Z)/18:3(6Z,9Z,12Z)/20:2(11Z,14Z)) (SMP0090889, PW091909)